AGORA2 Blautia hydrogenotrophica DSM 10507: Glutamate metabolism
Organism: Blautia hydrogenotrophica DSM 10507
6 reactions and 9 genes.

1. glutamate racemase, EC 5.1.1.3
   D-Glutamate <=> L-glutamate  (cytosol)
   Genes: 476272.5.3051.peg
   MetaNetX MNXR31606

2. Glutamine Synthetase, EC 6.3.1.2
   ATP + L-glutamate + Ammonium => ADP + L-glutamine + H+ + phosphate  (cytosol)
   Genes: 476272.5.2278_19.peg or 476272.5.515_19.peg or 476272.5.516_18.peg
   Rhea 16172; KEGG R00253; MetaNetX MNXR100024

3. L-Glutamate:NADP+ oxidoreductase (transaminating), EC 1.4.1.13
   2 L-glutamate + NADP+ <=> 2-Oxoglutarate + L-glutamine + H+ + NADPH  (cytosol)
   Genes: 476272.5.peg.2536 and 476272.5.peg.2537
   MetaNetX MNXR31609

4. glutamate dehydrogenase (NADP), EC 1.4.1.4
   L-glutamate + H2O + NADP+ <=> 2-Oxoglutarate + H+ + NADPH + Ammonium  (cytosol)
   Genes: 476272.5.3100_8.peg
   MetaNetX MNXR82980

5. glutamate synthase (NADH2), EC 1.4.1.13
   2-Oxoglutarate + L-glutamine + H+ + NADH => 2 L-glutamate + NAD+  (cytosol)
   Genes: 476272.5.2536_1.peg or 476272.5.2537_2.peg
   MetaNetX MNXR31608

6. glutamate synthase (NADPH), EC 1.4.1.13
   2-Oxoglutarate + L-glutamine + H+ + NADPH => 2 L-glutamate + NADP+  (cytosol)
   Genes: 476272.5.peg.2536 and 476272.5.peg.2537